Fatty acid elongation in Clostridiales bacterium
Subsystem of . (ModelSEED/MicrobiomeNotebooks), a genome-scale metabolic model of Clostridiales bacterium. It holds 18 reactions and 17 genes.
The model file names no subsystems; reactions are grouped by the subsystem or pathway that their identifiers have in BiGG, VMH, KEGG or MetaCyc, so a group may be only a fragment of its pathway.

reaction | equation | compartment | EC | gene rule | PMID
(S)-3-Hydroxyhexadecanoyl-CoA:NAD+ oxidoreductase | NAD + (S)-3-Hydroxyhexadecanoyl-CoA <-> NADH + H+ + 3-Oxopalmitoyl-CoA | cytosol | 1.1.1.211, 1.1.1.35 | HJBCNJ_00610 or HJBCNJ_15535 or HJBCNJ_16580 or HJBCNJ_18630 | -
myristoyl-CoA:acetylCoA C-myristoyltransferase | CoA + 3-Oxopalmitoyl-CoA -> Acetyl-CoA + Myristoyl-CoA | cytosol | 2.3.1.155, 2.3.1.16 | HJBCNJ_04630 or HJBCNJ_04635 or HJBCNJ_13325 or HJBCNJ_15515 or HJBCNJ_18635 or HJBCNJ_05900 or HJBCNJ_06030 | -
butanoyl-CoA:acetyl-CoA C-butanoyltransferase | Acetyl-CoA + Butyryl-CoA <-> CoA + 3-Oxohexanoyl-CoA | cytosol | 2.3.1.16, 2.3.1.9 | HJBCNJ_04630 or HJBCNJ_04635 or HJBCNJ_13325 or HJBCNJ_15515 or HJBCNJ_18635 or HJBCNJ_04630 or HJBCNJ_04635 or HJBCNJ_13325 or HJBCNJ_15515 or HJBCNJ_18635 or HJBCNJ_05900 or HJBCNJ_06030 | -
(S)-Hydroxyhexanoyl-CoA:NAD+ oxidoreductase | NAD + (S)-Hydroxyhexanoyl-CoA <-> NADH + H+ + 3-Oxohexanoyl-CoA | cytosol | 1.1.1.211, 1.1.1.35 | HJBCNJ_00610 or HJBCNJ_15535 or HJBCNJ_16580 or HJBCNJ_18630 | -
(S)-Hydroxydecanoyl-CoA hydro-lyase | (S)-Hydroxydecanoyl-CoA <-> H2O + (2E)-Decenoyl-CoA | cytosol | 4.2.1.17, 4.2.1.74 | HJBCNJ_04615 or HJBCNJ_04620 or HJBCNJ_14535 or HJBCNJ_16830 or HJBCNJ_16970 or HJBCNJ_18740 | -
(S)-3-Hydroxydodecanoyl-CoA hydro-lyase | (S)-3-Hydroxydodecanoyl-CoA <-> H2O + (2E)-Dodecenoyl-CoA | cytosol | 4.2.1.17, 4.2.1.74 | HJBCNJ_04615 or HJBCNJ_04620 or HJBCNJ_14535 or HJBCNJ_16830 or HJBCNJ_16970 or HJBCNJ_18740 | -
(S)-3-Hydroxytetradecanoyl-CoA:NAD+ oxidoreductase | NAD + (S)-3-Hydroxytetradecanoyl-CoA <-> NADH + H+ + 3-Oxotetradecanoyl-CoA | cytosol | 1.1.1.211, 1.1.1.35 | HJBCNJ_00610 or HJBCNJ_15535 or HJBCNJ_16580 or HJBCNJ_18630 | -
Lauroyl-CoA:acetyl-CoA C-acyltransferase | CoA + 3-Oxotetradecanoyl-CoA -> Acetyl-CoA + Lauroyl-CoA | cytosol | 2.3.1.16 | HJBCNJ_04630 or HJBCNJ_04635 or HJBCNJ_13325 or HJBCNJ_15515 or HJBCNJ_18635 or HJBCNJ_05900 or HJBCNJ_06030 | -
(S)-3-Hydroxyhexadecanoyl-CoA hydro-lyase | (S)-3-Hydroxyhexadecanoyl-CoA <-> H2O + (2E)-Hexadecenoyl-CoA | cytosol | 4.2.1.17, 4.2.1.74 | HJBCNJ_04615 or HJBCNJ_04620 or HJBCNJ_14535 or HJBCNJ_16830 or HJBCNJ_16970 or HJBCNJ_18740 | -
(S)-Hydroxydecanoyl-CoA:NAD+ oxidoreductase | NAD + (S)-Hydroxydecanoyl-CoA <-> NADH + H+ + 3-Oxodecanoyl-CoA | cytosol | 1.1.1.211, 1.1.1.35 | HJBCNJ_00610 or HJBCNJ_15535 or HJBCNJ_16580 or HJBCNJ_18630 | -
Octanoyl-CoA:acetyl-CoA C-acyltransferase | CoA + 3-Oxodecanoyl-CoA -> Acetyl-CoA + Octanoyl-CoA | cytosol | 2.3.1.16 | HJBCNJ_04630 or HJBCNJ_04635 or HJBCNJ_13325 or HJBCNJ_15515 or HJBCNJ_18635 or HJBCNJ_05900 or HJBCNJ_06030 | -
(S)-Hydroxyoctanoyl-CoA hydro-lyase | (S)-Hydroxyoctanoyl-CoA <-> H2O + (2E)-Octenoyl-CoA | cytosol | 4.2.1.17, 4.2.1.74 | HJBCNJ_04615 or HJBCNJ_04620 or HJBCNJ_14535 or HJBCNJ_16830 or HJBCNJ_16970 or HJBCNJ_18740 | -
(S)-3-Hydroxydodecanoyl-CoA:NAD+ oxidoreductase | NAD + (S)-3-Hydroxydodecanoyl-CoA <-> NADH + H+ + 3-Oxododecanoyl-CoA | cytosol | 1.1.1.211, 1.1.1.35 | HJBCNJ_00610 or HJBCNJ_15535 or HJBCNJ_16580 or HJBCNJ_18630 | -
Decanoyl-CoA:acetyl-CoA C-acyltransferase | CoA + 3-Oxododecanoyl-CoA -> Acetyl-CoA + Decanoyl-CoA | cytosol | 2.3.1.16 | HJBCNJ_04630 or HJBCNJ_04635 or HJBCNJ_13325 or HJBCNJ_15515 or HJBCNJ_18635 or HJBCNJ_05900 or HJBCNJ_06030 | -
(S)-3-Hydroxytetradecanoyl-CoA hydro-lyase | (S)-3-Hydroxytetradecanoyl-CoA <-> H2O + (2E)-Tetradecenoyl-CoA | cytosol | 4.2.1.17, 4.2.1.74 | HJBCNJ_04615 or HJBCNJ_04620 or HJBCNJ_14535 or HJBCNJ_16830 or HJBCNJ_16970 or HJBCNJ_18740 | -
(S)-Hydroxyhexanoyl-CoA hydro-lyase | (S)-Hydroxyhexanoyl-CoA <-> H2O + (2E)-Hexenoyl-CoA | cytosol | 4.2.1.-, 4.2.1.17, 4.2.1.74 | HJBCNJ_04615 or HJBCNJ_04620 or HJBCNJ_14535 or HJBCNJ_16830 or HJBCNJ_16970 or HJBCNJ_18740 | -
(S)-Hydroxyoctanoyl-CoA:NAD+ oxidoreductase | NAD + (S)-Hydroxyoctanoyl-CoA <-> NADH + H+ + 3-Oxooctanoyl-CoA | cytosol | 1.1.1.211, 1.1.1.35 | HJBCNJ_00610 or HJBCNJ_15535 or HJBCNJ_16580 or HJBCNJ_18630 | -
Hexanoyl-CoA:acetyl-CoA C-acyltransferase | CoA + 3-Oxooctanoyl-CoA -> Acetyl-CoA + Hexanoyl-CoA | cytosol | 2.3.1.16 | HJBCNJ_04630 or HJBCNJ_04635 or HJBCNJ_13325 or HJBCNJ_15515 or HJBCNJ_18635 or HJBCNJ_05900 or HJBCNJ_06030 | -